Glutathione metabolism in Deinococcus radiodurans (strain ATCC 13939 / DSM 20539 / JCM 16871 / LMG 4051 / NBRC 15346 / NCIMB 9279 / R1 / VKM B-1422)
Subsystem of Path2Models BMID000000141241, a genome-scale metabolic model of Deinococcus radiodurans (strain ATCC 13939 / DSM 20539 / JCM 16871 / LMG 4051 / NBRC 15346 / NCIMB 9279 / R1 / VKM B-1422). It holds 8 reactions and 6 genes.
The model assigns no subsystems; reactions are grouped by the KEGG pathway of their KEGG reaction, so a group may be only a fragment of its pathway. Arrows are two-way because the pipeline did not curate directions.

1. 6-phospho-D-gluconate:NADP+ 2-oxidoreductase (decarboxylating) (MNXR2793_i), EC 1.1.1.-, 1.1.1.44
   CO(2) + D-ribulose 5-phosphate(2-) + NADPH <=> 6-phosphonatooxy-D-gluconate + NADP(+)  (intracellular)
   Genes: DR_1595
   KEGG R01528

2. D-glucose-6-phosphate:NADP+ 1-oxidoreductase (MNXR2456_i), EC 1.1.1.49
   H(+) + 6-O-phosphono-D-glucono-1,5-lactone + NADPH <=> NADP(+) + beta-D-glucose 6-phosphate(2-)  (intracellular)
   Genes: DR_1596 or MetaCyc_GH46_1626_MONOMER
   KEGG R00835, R02736

3. Isocitrate:NADP+ oxidoreductase (decarboxylating) (MNXR31729_i), EC 1.1.1.42
   CO(2) + 2-oxoglutarate + NADPH <=> NADP(+) + isocitrate(3-)  (intracellular)
   Genes: DR_1540
   KEGG R00267

4. (5-Glutamyl)-peptide:amino-acid 5-glutamyltransferase (MNXR48635_i), EC 2.3.2.2
   H2O + R-S-Glutathione <=> H(+) + R-S-Cysteinylglycine + L-glutamate  (intracellular)
   Genes: DR_1524
   KEGG R03916

5. R04951 (MNXR15854_i), EC 3.4.11.1, 3.4.11.2, 3.4.11.23, 3.4.13.-
   H2O + R-S-Cysteinylglycine <=> S-alkyl-L-cysteine + glycine  (intracellular)
   Genes: DR_0717
   KEGG R04951

6. L-cysteinylglycine dipeptidase (MNXR718_i), EC 3.4.11.1, 3.4.11.2, 3.4.11.23, 3.4.13.-, 3.4.13.18, 3.4.13.3
   H2O + L-cysteinylglycine <=> glycine + L-cysteine zwitterion  (intracellular)
   Genes: DR_0717
   KEGG R00899

7. glutathione gamma-glutamylaminopeptidase (MNXR31648_i), EC 2.3.2.2, 3.4.11.4, 3.4.19.13
   H2O + glutathione <=> L-cysteinylglycine + L-glutamate  (intracellular)
   Genes: DR_1524
   KEGG R00494

8. glutathione:L-amino-acid 5-glutamyltransferase (MNXR54737_i), EC 2.3.2.2
   H(+) + an L-amino acid + glutathione <=> 5-L-glutamyl amino acid + L-cysteinylglycine  (intracellular)
   Genes: DR_1524
   KEGG R01262